5-aminoimidazole ribonucleotide biosynthesis I in an organism or community that the file does not name
Subsystem of Generated by homology with MetaCyc database (JunGeng/Microbiota-D3), a genome-scale metabolic model of an organism or community that the file does not name. It holds 4 reactions and 5 genes.

1. phosphoribosylaminemdashglycine ligase;phosphoribosylglycinamidine synthetase;phosphoribosylglycinamide ligase (GLYRIBONUCSYN-RXN), EC 6.3.4.13
   5-phospho-beta-D-ribosylamine + ATP + glycine => N1-(5-phospho-beta-D-ribosyl)glycinamide + ADP + H+ + phosphate  (system)
   Genes: WP_004609686.1

2. phosphoribosylglycinamide formyltransferase (GART-RXN), EC 2.1.2.2
   N1-(5-phospho-beta-D-ribosyl)glycinamide + FORMYL-THF-GLU-N <=> N2-formyl-N1-(5-phospho-beta-D-ribosyl)glycinamide + H+ + H4PteGlun  (system)
   Genes: WP_004609684.1

3. phosphoribosylformylglycinamidine cyclo-ligase;phosphoribosylformylglycinamide cyclo-ligase;phosphoribosylaminoimidazole synthetase (AIRS-RXN), EC 6.3.3.1
   2-(formamido)-N1-(5-phospho-beta-D-ribosyl)acetamidine + ATP => 5-amino-1-(5-phospho-beta-D-ribosyl)imidazole + ADP + H+ + phosphate  (system)
   Genes: WP_039904100.1

4. amidophosphoribosyltransferase;phosphoribosylpyrophosphate amidotransferase (PRPPAMIDOTRANS-RXN), EC 2.4.2.14
   5-phospho-beta-D-ribosylamine + L-glutamate + diphosphate <=> L-glutamine + 5-phospho-alpha-D-ribose 1-diphosphate + H2O  (system)
   Genes: WP_004609959.1 or WP_004610583.1

Genes: WP_004609686.1, WP_004609684.1, WP_039904100.1, WP_004609959.1, WP_004610583.1